One subsystem of Path2Models BMID000000141140, a genome-scale metabolic model of Burkholderia rhizoxinica (strain DSM 19002 / CIP 109453 / HKI 454): 4 reactions and 5 genes.
The model assigns no subsystems; reactions are grouped by the KEGG pathway of their KEGG reaction, so a group may be only a fragment of its pathway. Arrows are two-way because the pipeline did not curate directions.

reaction | equation | compartment | EC | gene rule | PMID
(3S)-3-hydroxyacyl-CoA hydro-lyase | H2O + 2,3-didehydroadipoyl-CoA <=> 3-hydroxyadipyl-CoA | intracellular | 4.2.1.17 | RBRH_02234 or RBRH_02373 | -
(S)-3-hydroxyacyl-CoA:NAD+ oxidoreductase | H(+) + NADH(2-) + 3-oxoadipyl-CoA(5-) <=> 3-hydroxyadipyl-CoA + NAD(+) | intracellular | 1.1.1.157, 1.1.1.35 | MetaCyc_GJIB_3449_MONOMER | -
cyclohexanol:NAD+ oxidoreductase | H(+) + NADH(2-) + cyclohexanone <=> cyclohexanol + NAD(+) | intracellular | 1.1.1.1, 1.1.1.163, 1.1.1.243, 1.1.1.245, 1.1.1.90 | RBRH_02691 | -
6-oxohexanoate:NADP oxidoreductase | H2O + NADP(+) + 6-oxohexanoate <=> 2 H(+) + adipate(2-) + NADPH | intracellular | 1.2.1.4, 1.2.1.63 | MetaCyc_GJIB_3373_MONOMER | -

Subsystem: Caprolactam degradation